Lysine degradation in Lactobacillus selangorensis
Subsystem of Lactobacillus selangorensis strain DSM 13344 (Tjmoutinho/Lactobacillus), a genome-scale metabolic model of Lactobacillus selangorensis. It holds 3 reactions and 2 genes.
The model file names no subsystems; reactions are grouped by the subsystem or pathway that their identifiers have in BiGG, VMH, KEGG or MetaCyc, so a group may be only a fragment of its pathway.

reaction | equation | compartment | EC | gene rule | PMID
L-3-Aminobutyryl-CoA ammonia-lyase | L-3-Aminobutyryl-CoA <=> NH3 + H+ + Crotonyl-CoA | cytosol | 4.3.1.14 | 81857_._4_._peg_._643 | -
6-Amino-2-oxohexanoate cyclation | 2-Oxo-6-aminocaproate => H2O + H+ + delta1-Piperideine-2-carboxylate | cytosol | - | - | -
N2-(D-1-carboxylethyl)-L-lysine:NADP+ oxidoreductase (L-lysine-forming) | H2O + NADP + Lysopine <=> NADPH + Pyruvate + L-Lysine + H+ | cytosol | 1.5.1.16 | 81857_._4_._peg_._555 | -